AGORA2 Aeromonas hydrophila 187: Urea cycle
Organism: Aeromonas hydrophila 187
9 reactions and 13 genes.

- Acetyl-CoA + L-glutamate -> N-acetyl-L-glutamate(2-) + CoA + H+ in the cytosol. N-acetylglutamate synthase (EC 2.3.1.1), encoded by 1268077.3.2956_1.peg.
- N(2)-acetyl-L-ornithine + H2O <-> Acetate + Ornithine in the cytosol. Acetylornithine deacetylase, reversible (EC 3.5.1.14, 3.5.1.16), encoded by 1268077.3.1490_14.peg or 1268077.3.819_8_10.peg or 1268077.3.819_8_10.peg.
- L-arginine + Glycine <-> guanidinoacetic acid + Ornithine in the cytosol. Glycine Amidinotransferase, Cytosolic (EC 2.1.4.1), encoded by F880_RS0110060 or WP_010633233.1 or F880_RS0104380.
- Carbamoyl phosphate + Ornithine <-> L-citrulline + H+ + phosphate in the cytosol. ornithine carbamoyltransferase (EC 2.1.3.3), encoded by 1268077.3.192_21.peg or 1268077.3.3983_21.peg.
- H+ + Ornithine -> CO2 + Putrescine in the cytosol. Ornithine Decarboxylase (EC 4.1.1.17), encoded by WP_017780614.1 or (WP_005308254.1 or F880_RS0121370).
- S-Adenosylmethioninamine + Putrescine -> 5-Methylthioadenosine + H+ + Spermidine in the cytosol. Spermidine Synthase (EC 2.5.1.16), no gene assigned.
- 2-acetamido-5-oxopentanoate + NADP+ + phosphate <-> N-acetyl-L-gamma-glutamyl phosphate(3-) + H+ + NADPH in the cytosol. N-acetyl-g-glutamyl-phosphate reductase (EC 1.2.1.38), encoded by 1268077.3.3984_5.peg.
- L-Glutamate 5-semialdehyde -> 1-Pyrroline-5-carboxylate + H2O + H+ in the cytosol. L-Glutamate 5-Semialdehyde Dehydratase (Spontaneous), no gene assigned.
- L-glutamine + Pyruvate -> 2-oxoglutaramate + L-alanine in the cytosol. L-Glutamine:Pyruvate Aminotransferase (EC 2.6.1.15), encoded by WP_017782009.1.